Metabolic pathways - Capra hircus (goat) (part 3 of 14)
KEGG pathway chx01100
Organism: Capra hircus (goat) (Eukaryotes > Animals > Mammals > Artiodactyla)
Projected from a reference pathway through KEGG orthologs, so not all of it need apply to this organism.

N-glycan biosynthesis, complex type (module M00075, complete in this genome):
(1) (GlcNAc)3 (Man)5 (Asn)1 <=> (GlcNAc)3 (Man)3 (Asn)1. G00013 + 2 H2O <=> G00014 + 2 alpha-D-Mannose (R05984, EC 3.2.1.114). Catalysed by alpha-mannosidase II: MAN2A2 (102171012), MAN2A1 (102182591).
(2) (GlcNAc)3 (Man)3 (Asn)1 <=> (GlcNAc)4 (Man)3 (Asn)1. UDP-N-acetyl-D-glucosamine + G00014 <=> UDP + G00015 (R05985, EC 2.4.1.143). Catalysed by alpha-1,6-mannosyl-glycoprotein beta-1,2-N-acetylglucosaminyltransferase: MGAT2 (102188772).
(3) (GlcNAc)4 (Man)3 (Asn)1 <=> (GlcNAc)5 (Man)3 (Asn)1. UDP-N-acetyl-D-glucosamine + G00015 <=> UDP + G00019 (R05986, EC 2.4.1.144). Catalysed by beta-1,4-mannosyl-glycoprotein beta-1,4-N-acetylglucosaminyltransferase: MGAT3 (102185445).
(4) From the product of step 2: (GlcNAc)4 (Man)3 (Asn)1 <=> (GlcNAc)5 (Man)3 (Asn)1. UDP-N-acetyl-D-glucosamine + G00015 <=> UDP + G00020 (R05987, EC 2.4.1.145). Catalysed by alpha-1,3-mannosylglycoprotein beta-1,4-N-acetylglucosaminyltransferase A/B: MGAT4B (102173548), MGAT4A (102177532), MGAT4D (102191262).
(5) (GlcNAc)5 (Man)3 (Asn)1 <=> (GlcNAc)6 (Man)3 (Asn)1. UDP-N-acetyl-D-glucosamine + G00020 <=> UDP + G00021 (R05991, EC 2.4.1.155). Catalysed by alpha-1,3(6)-mannosylglycoprotein beta-1,6-N-acetyl-glucosaminyltransferase: MGAT5 (102174983); mannosyl alpha-1,6-glycoprotein beta-1,6-N-acetyl-glucosaminyltransferase, isozyme B: MGAT5B (102189620).
(6) (GlcNAc)6 (Man)3 (Asn)1 <=> (GlcNAc)7 (Man)3 (Asn)1. UDP-N-acetyl-D-glucosamine + G00021 <=> UDP + G00022 (R05992, EC 2.4.1.201). Catalysed by alpha-1,3-mannosylglycoprotein beta-1,4-N-acetylglucosaminyltransferase C: MGAT4C (102169257), 102172500.
(7) From the product of step 2: (GlcNAc)4 (Man)3 (Asn)1 <=> Core fucose. GDP-L-fucose + G00015 <=> GDP + Core fucose (R05988, EC 2.4.1.68). Catalysed by glycoprotein 6-alpha-L-fucosyltransferase: FUT8 (102190043).
(8) Core fucose <=> (Gal)2 (GlcNAc)4 (LFuc)1 (Man)3 (Asn)1. 2 UDP-D-galactose + Core fucose <=> 2 UDP + G00017 (R05989, EC 2.4.1.38). Catalysed by beta-1,4-galactosyltransferase 1: B4GALT1 (100860927); beta-1,4-galactosyltransferase 2: B4GALT2 (102191101); beta-1,4-galactosyltransferase 3: B4GALT3 (102191287).
(9) (Gal)2 (GlcNAc)4 (LFuc)1 (Man)3 (Asn)1 <=> DS 3. 2 CMP-N-acetylneuraminate + G00017 <=> 2 CMP + DS 3 (R05990, EC 2.4.3.1). Catalysed by beta-galactoside alpha-2,6-sialyltransferase (sialyltransferase 1): ST6GAL1 (100861310).

Adenine ribonucleotide degradation, AMP => Urate (module M00958, complete in this genome):
(1) AMP <=> IMP. AMP + H2O <=> IMP + Ammonia (R00181, EC 3.5.4.6). Catalysed by AMP deaminase: AMPD3 (102176807), AMPD1 (102188819), AMPD2 (102190922).
(2) IMP <=> Inosine. IMP + H2O <=> Inosine + Orthophosphate (R01126, EC 3.1.3.5). Catalysed by 5'-nucleotidase: NT5C (102172480), 102177447, NT5DC4 (102181400), NT5C2 (102183758), NT5M (102183821), NT5C1A (102191298); 5'-nucleotidase: NT5E (102189125).
(3) From the substrate of step 1: AMP <=> Adenosine. AMP + H2O <=> Adenosine + Orthophosphate (R00183, EC 3.1.3.5). Catalysed by 5'-nucleotidase: NT5C, 102177447, NT5DC4, NT5C2, NT5M, NT5C1A; 5'-nucleotidase: NT5E.
(4) Adenosine <=> Inosine. Adenosine + H2O <=> Inosine + Ammonia (R01560, EC 3.5.4.4). Catalysed by adenosine deaminase: ADA (102171622); purine-nucleoside/S-methyl-5'-thioadenosine phosphorylase / adenosine deaminase: LACC1; adenosine deaminase CECR1: ADA2 (102173925).
(5) Inosine <=> Hypoxanthine. Inosine + Orthophosphate <=> Hypoxanthine + alpha-D-Ribose 1-phosphate (R01863, EC 2.4.2.1). Catalysed by purine-nucleoside phosphorylase: 102176691, PNP (102176963); purine-nucleoside/S-methyl-5'-thioadenosine phosphorylase / adenosine deaminase: LACC1.
(6) Hypoxanthine <=> Xanthine. Hypoxanthine + NAD+ + H2O <=> Xanthine + NADH + H+ (R01768, EC 1.17.1.4). Catalysed by xanthine dehydrogenase/oxidase: XDH (100861280). Alternatively: Hypoxanthine + Oxygen + H2O <=> Xanthine + Hydrogen peroxide (R01769, EC 1.17.3.2). Catalysed by xanthine dehydrogenase/oxidase: XDH.
(7) Xanthine <=> Urate. Xanthine + NAD+ + H2O <=> Urate + NADH + H+ (R02103, EC 1.17.1.4). Catalysed by xanthine dehydrogenase/oxidase: XDH. Alternatively: Xanthine + H2O + Oxygen <=> Urate + Hydrogen peroxide (R02107, EC 1.17.3.2). Catalysed by xanthine dehydrogenase/oxidase: XDH.

Deoxyribonucleotide biosynthesis, ADP/GDP/CDP/UDP => dATP/dGTP/dCTP/dUTP (module M00053, complete in this genome):
(1) ADP <=> dADP. dADP + Thioredoxin disulfide + H2O <=> Thioredoxin + ADP (R02017, EC 1.17.4.1). Catalysed by ribonucleoside-diphosphate reductase subunit M1: RRM1 (102189416); ribonucleoside-diphosphate reductase subunit M2: RRM2B (102173102), RRM2 (102185371).
(2) dADP <=> dATP. ATP + dADP <=> ADP + dATP (R01137, EC 2.7.4.6). Catalysed by nucleoside-diphosphate kinase: NME6 (102168496), NME4 (102171208), 102175795, NME1 (102176263), NME3 (102190038), NME7 (102191543); adenylate/nucleoside-diphosphate kinase: AK9 (102178449).
(3) New starting compound: GDP <=> dGDP. dGDP + Thioredoxin disulfide + H2O <=> GDP + Thioredoxin (R02019, EC 1.17.4.1). Catalysed by ribonucleoside-diphosphate reductase subunit M1: RRM1; ribonucleoside-diphosphate reductase subunit M2: RRM2B, RRM2.
(4) dGDP <=> dGTP. ATP + dGDP <=> ADP + dGTP (R01857, EC 2.7.4.6). Catalysed by nucleoside-diphosphate kinase: NME6, NME4, 102175795, NME1, NME3, NME7; adenylate/nucleoside-diphosphate kinase: AK9.
(5) New starting compound: CDP <=> dCDP. dCDP + Thioredoxin disulfide + H2O <=> Thioredoxin + CDP (R02024, EC 1.17.4.1). Catalysed by ribonucleoside-diphosphate reductase subunit M1: RRM1; ribonucleoside-diphosphate reductase subunit M2: RRM2B, RRM2.
(6) dCDP <=> dCTP. ATP + dCDP <=> ADP + dCTP (R02326, EC 2.7.4.6). Catalysed by nucleoside-diphosphate kinase: NME6, NME4, 102175795, NME1, NME3, NME7; adenylate/nucleoside-diphosphate kinase: AK9.
(7) New starting compound: UDP <=> dUDP. dUDP + Thioredoxin disulfide + H2O <=> Thioredoxin + UDP (R02018, EC 1.17.4.1). Catalysed by ribonucleoside-diphosphate reductase subunit M1: RRM1; ribonucleoside-diphosphate reductase subunit M2: RRM2B, RRM2.
(8) dUDP <=> dUTP. ATP + dUDP <=> ADP + dUTP (R02331, EC 2.7.4.6). Catalysed by nucleoside-diphosphate kinase: NME6, NME4, 102175795, NME1, NME3, NME7; adenylate/nucleoside-diphosphate kinase: AK9.

Glucuronate pathway (uronate pathway) (module M00014, complete in this genome):
(1) UDP-glucose <=> UDP-glucuronate. UDP-glucose + H2O + 2 NAD+ <=> UDP-glucuronate + 2 NADH + 2 H+ (R00286, EC 1.1.1.22). Catalysed by UDPglucose 6-dehydrogenase: UGDH (102171772).
(2) UDP-glucuronate <=> beta-D-Glucuronoside. UDP-glucuronate + ROH <=> UDP + beta-D-Glucuronoside (R01383, EC 2.4.1.17). Catalysed by glucuronosyltransferase: 102168522, 102168532, 102171967, 102172432, 102173083, 102173552, 102173709, 102175204, 102175670, 102183140, 102186850, 102190288, 106501841, 106503958, 108633190, 108633246, 108635036, 108635048, 108635495, 108635540.
(3) beta-D-Glucuronoside <=> D-Glucuronate. H2O + beta-D-Glucuronoside <=> D-Glucuronate + Alcohol (R01478, EC 3.2.1.31). Catalysed by beta-glucuronidase: 102174355, GUSB (102185703); klotho: KL (102186879).
(4) D-Glucuronate <=> L-Gulonate. L-Gulonate + NADP+ <=> D-Glucuronate + NADPH + H+ (R01481, EC 1.1.1.2). Catalysed by alcohol dehydrogenase (NADP+): AKR1A1 (102181747).
(5) L-Gulonate <=> 3-Dehydro-L-gulonate. L-Gulonate + NAD+ <=> 3-Dehydro-L-gulonate + NADH + H+ (R02640, EC 1.1.1.45). Catalysed by L-gulonate 3-dehydrogenase: CRYL1 (102170708).
(6) 3-Dehydro-L-gulonate <=> L-Xylulose. Reaction R01905. No gene is listed for this step.
(7) L-Xylulose <=> Xylitol. Xylitol + NADP+ <=> L-Xylulose + NADPH + H+ (R01904, EC 1.1.1.10). Catalysed by L-xylulose reductase: 102190167, 102191238.
(8) Xylitol <=> D-Xylulose. Xylitol + NAD+ <=> D-Xylulose + NADH + H+ (R01896, EC 1.1.1.14). Catalysed by L-iditol 2-dehydrogenase: SORD (102186213).
(9) D-Xylulose <=> D-Xylulose 5-phosphate. ATP + D-Xylulose <=> ADP + D-Xylulose 5-phosphate (R01639, EC 2.7.1.17). Catalysed by xylulokinase: XYLB (102175995).

Heparan sulfate degradation (module M00078, complete in this genome):
(1) Heparan sulfate <=> (GlcA)2 (GlcN)1 (GlcNAc)1 (LIdoA)1 (S)4. Heparan sulfate + H2O <=> Heparan sulfate + G13034 (R07811, EC 3.2.1.166, 3.2.1.-). Catalysed by heparanase: HPSE (102188207); heparanase 2: HPSE2 (102177683).
(2) (GlcA)2 (GlcN)1 (GlcNAc)1 (LIdoA)1 (S)4 <=> (GlcA)2 (GlcN)1 (GlcNAc)1 (LIdoA)1 (S)3. G13034 + H2O <=> G13035 + Sulfate (R07812, EC 3.1.6.13). Catalysed by iduronate 2-sulfatase: IDS (102189563).
(3) (GlcA)2 (GlcN)1 (GlcNAc)1 (LIdoA)1 (S)3 <=> (GlcA)2 (GlcN)1 (GlcNAc)1 (S)3. G13035 + H2O <=> G13036 + L-Iduronic acid (R07813, EC 3.2.1.76). Catalysed by L-iduronidase: IDUA (102188128).
(4) (GlcA)2 (GlcN)1 (GlcNAc)1 (S)3 <=> (GlcA)2 (GlcN)1 (GlcNAc)1 (S)2. G13036 + H2O <=> G13037 + Sulfate (R07814, EC 3.10.1.1). Catalysed by N-sulfoglucosamine sulfohydrolase: SGSH (102175240).
(5) (GlcA)2 (GlcN)1 (GlcNAc)1 (S)2 <=> (GlcA)2 (GlcNAc)2 (S)2. Acetyl-CoA + G13037 <=> CoA + G13038 (R07815, EC 2.3.1.78). Catalysed by heparan-alpha-glucosaminide N-acetyltransferase: HGSNAT (102179068).
(6) (GlcA)2 (GlcNAc)2 (S)2 <=> (GlcA)2 (GlcNAc)1 (S)2. G13038 + H2O <=> G13039 + N-Acetyl-D-glucosamine (R07816, EC 3.2.1.50). Catalysed by alpha-N-acetylglucosaminidase: NAGLU (102182630).
(7) (GlcA)2 (GlcNAc)1 (S)2 <=> (GlcA)2 (GlcNAc)1 (S)1. Reaction R07817. No gene is listed for this step.
(8) (GlcA)2 (GlcNAc)1 (S)1 <=> (GlcA)1 (GlcNAc)1 (S)1. G13040 + H2O <=> G09660 + D-Glucuronate (R07818, EC 3.2.1.31). Catalysed by beta-glucuronidase: 102174355, GUSB.
(9) (GlcA)1 (GlcNAc)1 (S)1 <=> (GlcA)1 (GlcNAc)1. G09660 + H2O <=> G02632 + Sulfate (R07819, EC 3.1.6.14). Catalysed by N-acetylglucosamine-6-sulfatase: GNS (100750233).

beta-Oxidation, peroxisome, VLCFA (module M00861, complete in this genome):
(1) (6Z,9Z,12Z,15Z,18Z,21Z)-Tetracosahexaenoyl-CoA => (2E,6Z,9Z,12Z,15Z,18Z,21Z)-Tetracosaheptaenoyl-CoA. (6Z,9Z,12Z,15Z,18Z,21Z)-Tetracosahexaenoyl-CoA + Oxygen <=> (2E,6Z,9Z,12Z,15Z,18Z,21Z)-Tetracosaheptaenoyl-CoA + Hydrogen peroxide (R07934, EC 1.3.3.6). Catalysed by acyl-CoA oxidase: ACOX1, ACOX3.
(2) (2E,6Z,9Z,12Z,15Z,18Z,21Z)-Tetracosaheptaenoyl-CoA => (3R,6Z,9Z,12Z,15Z,18Z,21Z)-3-Hydroxytetracosahexaenoyl-CoA. (3R,6Z,9Z,12Z,15Z,18Z,21Z)-3-Hydroxytetracosahexaenoyl-CoA <=> (2E,6Z,9Z,12Z,15Z,18Z,21Z)-Tetracosaheptaenoyl-CoA + H2O (R07935, EC 4.2.1.119). Catalysed by (3R)-3-hydroxyacyl-CoA dehydrogenase / 3a,7a,12a-trihydroxy-5b-cholest-24-enoyl-CoA hydratase / enoyl-CoA hydratase 2: HSD17B4 (102172142).
(3) (3R,6Z,9Z,12Z,15Z,18Z,21Z)-3-Hydroxytetracosahexaenoyl-CoA => (6Z,9Z,12Z,15Z,18Z,21Z)-3-Oxotetracosahexaenoyl-CoA. (3R,6Z,9Z,12Z,15Z,18Z,21Z)-3-Hydroxytetracosahexaenoyl-CoA + NAD+ <=> (6Z,9Z,12Z,15Z,18Z,21Z)-3-Oxotetracosahexaenoyl-CoA + NADH + H+ (R07936, EC 1.1.1.-). Catalysed by (3R)-3-hydroxyacyl-CoA dehydrogenase / 3a,7a,12a-trihydroxy-5b-cholest-24-enoyl-CoA hydratase / enoyl-CoA hydratase 2: HSD17B4.
(4) (6Z,9Z,12Z,15Z,18Z,21Z)-3-Oxotetracosahexaenoyl-CoA => (4Z,7Z,10Z,13Z,16Z,19Z)-Docosahexaenoyl-CoA. (4Z,7Z,10Z,13Z,16Z,19Z)-Docosahexaenoyl-CoA + Acetyl-CoA <=> CoA + (6Z,9Z,12Z,15Z,18Z,21Z)-3-Oxotetracosahexaenoyl-CoA (R07937, EC 2.3.1.16, 2.3.1.176). Catalysed by acetyl-CoA acyltransferase 1: ACAA1; sterol carrier protein 2: SCP2 (102182369).
(5) New starting compound: (6Z,9Z,12Z,15Z,18Z)-Tetracosapentaenoyl-CoA => (2E,6Z,9Z,12Z,15Z,18Z)-Tetracosahexaenoyl-CoA. (6Z,9Z,12Z,15Z,18Z)-Tetracosapentaenoyl-CoA + Oxygen <=> (2E,6Z,9Z,12Z,15Z,18Z)-Tetracosahexaenoyl-CoA + Hydrogen peroxide (R07950, EC 1.3.3.6). Catalysed by acyl-CoA oxidase: ACOX1, ACOX3.
(6) (2E,6Z,9Z,12Z,15Z,18Z)-Tetracosahexaenoyl-CoA => (3R,6Z,9Z,12Z,15Z,18Z)-3-Hydroxytetracosapentaenoyl-CoA. (3R,6Z,9Z,12Z,15Z,18Z)-3-Hydroxytetracosapentaenoyl-CoA <=> (2E,6Z,9Z,12Z,15Z,18Z)-Tetracosahexaenoyl-CoA + H2O (R07951, EC 4.2.1.119). Catalysed by (3R)-3-hydroxyacyl-CoA dehydrogenase / 3a,7a,12a-trihydroxy-5b-cholest-24-enoyl-CoA hydratase / enoyl-CoA hydratase 2: HSD17B4.
(7) (3R,6Z,9Z,12Z,15Z,18Z)-3-Hydroxytetracosapentaenoyl-CoA => (6Z,9Z,12Z,15Z,18Z)-3-Oxotetracosapentaenoyl-CoA. (3R,6Z,9Z,12Z,15Z,18Z)-3-Hydroxytetracosapentaenoyl-CoA + NAD+ <=> (6Z,9Z,12Z,15Z,18Z)-3-Oxotetracosapentaenoyl-CoA + NADH + H+ (R07952, EC 1.1.1.-). Catalysed by (3R)-3-hydroxyacyl-CoA dehydrogenase / 3a,7a,12a-trihydroxy-5b-cholest-24-enoyl-CoA hydratase / enoyl-CoA hydratase 2: HSD17B4.
(8) (6Z,9Z,12Z,15Z,18Z)-3-Oxotetracosapentaenoyl-CoA => (4Z,7Z,10Z,13Z,16Z)-Docosapentaenoyl-CoA. (4Z,7Z,10Z,13Z,16Z)-Docosapentaenoyl-CoA + Acetyl-CoA <=> CoA + (6Z,9Z,12Z,15Z,18Z)-3-Oxotetracosapentaenoyl-CoA (R07953, EC 2.3.1.16, 2.3.1.176). Catalysed by acetyl-CoA acyltransferase 1: ACAA1; sterol carrier protein 2: SCP2.

Heme biosynthesis, animals and fungi, glycine => heme (module M00868, complete in this genome):
(1) Glycine <=> 5-Aminolevulinate. Succinyl-CoA + Glycine <=> 5-Aminolevulinate + CoA + CO2 (R00830, EC 2.3.1.37). Catalysed by 5-aminolevulinate synthase: ALAS1 (100861387), ALAS2 (102175385).
(2) 5-Aminolevulinate <=> Porphobilinogen. 2 5-Aminolevulinate <=> Porphobilinogen + 2 H2O (R00036, EC 4.2.1.24). Catalysed by porphobilinogen synthase: ALAD (102172266).
(3) Porphobilinogen <=> Hydroxymethylbilane. 4 Porphobilinogen + H2O <=> Hydroxymethylbilane + 4 Ammonia (R00084, EC 2.5.1.61). Catalysed by hydroxymethylbilane synthase: HMBS (100861215).
(4) Hydroxymethylbilane <=> Uroporphyrinogen III. Hydroxymethylbilane <=> Uroporphyrinogen III + H2O (R03165, EC 4.2.1.75). Catalysed by uroporphyrinogen-III synthase: UROS (102181751).
(5) Uroporphyrinogen III <=> Coproporphyrinogen III. Uroporphyrinogen III <=> Coproporphyrinogen III + 4 CO2 (R03197, EC 4.1.1.37). Catalysed by uroporphyrinogen decarboxylase: UROD (102186822).
(6) Coproporphyrinogen III <=> Protoporphyrinogen IX. Coproporphyrinogen III + Oxygen <=> Protoporphyrinogen IX + 2 CO2 + 2 H2O (R03220, EC 1.3.3.3). Catalysed by coproporphyrinogen III oxidase: CPOX (102168486).
(7) Protoporphyrinogen IX <=> Protoporphyrin. Protoporphyrinogen IX + 3 Oxygen <=> Protoporphyrin + 3 Hydrogen peroxide (R03222, EC 1.3.3.4). Catalysed by protoporphyrinogen/coproporphyrinogen III oxidase: PPOX (102168499).
(8) Protoporphyrin <=> Heme. Protoporphyrin + Fe2+ <=> Heme + 2 H+ (R00310, EC 4.98.1.1). Catalysed by protoporphyrin/coproporphyrin ferrochelatase: FECH (102172401).

beta-Oxidation, peroxisome, tri/dihydroxycholestanoyl-CoA => choloyl/chenodeoxycholoyl-CoA (module M00862, complete in this genome):
(1) (25S)-3alpha,7alpha,12alpha-Trihydroxy-5beta-cholestan-26-oyl-CoA <=> (24E)-3alpha,7alpha,12alpha-Trihydroxy-5beta-cholest-24-enoyl-CoA. (25S)-3alpha,7alpha,12alpha-Trihydroxy-5beta-cholestan-26-oyl-CoA + Acceptor <=> (24E)-3alpha,7alpha,12alpha-Trihydroxy-5beta-cholest-24-enoyl-CoA + Reduced acceptor (R08735, EC 1.17.99.3). Catalysed by 3alpha,7alpha,12alpha-trihydroxy-5beta-cholestanoyl-CoA 24-hydroxylase: ACOX2 (102184385).
(2) (24E)-3alpha,7alpha,12alpha-Trihydroxy-5beta-cholest-24-enoyl-CoA <=> (24R,25R)-3alpha,7alpha,12alpha,24-Tetrahydroxy-5beta-cholestanoyl-CoA. (24R,25R)-3alpha,7alpha,12alpha,24-Tetrahydroxy-5beta-cholestanoyl-CoA <=> (24E)-3alpha,7alpha,12alpha-Trihydroxy-5beta-cholest-24-enoyl-CoA + H2O (R04813, EC 4.2.1.107). Catalysed by (3R)-3-hydroxyacyl-CoA dehydrogenase / 3a,7a,12a-trihydroxy-5b-cholest-24-enoyl-CoA hydratase / enoyl-CoA hydratase 2: HSD17B4.
(3) (24R,25R)-3alpha,7alpha,12alpha,24-Tetrahydroxy-5beta-cholestanoyl-CoA <=> 3alpha,7alpha,12alpha-Trihydroxy-5beta-24-oxocholestanoyl-CoA. (24R,25R)-3alpha,7alpha,12alpha,24-Tetrahydroxy-5beta-cholestanoyl-CoA + NAD+ <=> 3alpha,7alpha,12alpha-Trihydroxy-5beta-24-oxocholestanoyl-CoA + NADH + H+ (R04812, EC 1.1.1.-). Catalysed by (3R)-3-hydroxyacyl-CoA dehydrogenase / 3a,7a,12a-trihydroxy-5b-cholest-24-enoyl-CoA hydratase / enoyl-CoA hydratase 2: HSD17B4.
(4) 3alpha,7alpha,12alpha-Trihydroxy-5beta-24-oxocholestanoyl-CoA <=> Choloyl-CoA. Propanoyl-CoA + Choloyl-CoA <=> CoA + 3alpha,7alpha,12alpha-Trihydroxy-5beta-24-oxocholestanoyl-CoA (R03719, EC 2.3.1.176). Catalysed by sterol carrier protein 2: SCP2.
(5) New starting compound: (25S)-3alpha,7alpha-Dihydroxy-5beta-cholestanoyl-CoA <=> (24E)-3alpha,7alpha-Dihydroxy-5beta-cholest-24-enoyl-CoA. (25S)-3alpha,7alpha-Dihydroxy-5beta-cholestanoyl-CoA + Acceptor <=> (24E)-3alpha,7alpha-Dihydroxy-5beta-cholest-24-enoyl-CoA + Reduced acceptor (R08740, EC 1.17.99.3). Catalysed by 3alpha,7alpha,12alpha-trihydroxy-5beta-cholestanoyl-CoA 24-hydroxylase: ACOX2.
(6) (24E)-3alpha,7alpha-Dihydroxy-5beta-cholest-24-enoyl-CoA <=> (24R,25R)-3alpha,7alpha,24-Trihydroxy-5beta-cholestanoyl-CoA. (24E)-3alpha,7alpha-Dihydroxy-5beta-cholest-24-enoyl-CoA + H2O <=> (24R,25R)-3alpha,7alpha,24-Trihydroxy-5beta-cholestanoyl-CoA (R04809, EC 4.2.1.107). Catalysed by (3R)-3-hydroxyacyl-CoA dehydrogenase / 3a,7a,12a-trihydroxy-5b-cholest-24-enoyl-CoA hydratase / enoyl-CoA hydratase 2: HSD17B4.
(7) (24R,25R)-3alpha,7alpha,24-Trihydroxy-5beta-cholestanoyl-CoA <=> 3alpha,7alpha-Dihydroxy-5beta-24-oxocholestanoyl-CoA. (24R,25R)-3alpha,7alpha,24-Trihydroxy-5beta-cholestanoyl-CoA + NAD+ <=> 3alpha,7alpha-Dihydroxy-5beta-24-oxocholestanoyl-CoA + NADH + H+ (R04810, EC 1.1.1.-). Catalysed by (3R)-3-hydroxyacyl-CoA dehydrogenase / 3a,7a,12a-trihydroxy-5b-cholest-24-enoyl-CoA hydratase / enoyl-CoA hydratase 2: HSD17B4.
(8) 3alpha,7alpha-Dihydroxy-5beta-24-oxocholestanoyl-CoA <=> Chenodeoxycholoyl-CoA. Propanoyl-CoA + Chenodeoxycholoyl-CoA <=> CoA + 3alpha,7alpha-Dihydroxy-5beta-24-oxocholestanoyl-CoA (R04811, EC 2.3.1.176). Catalysed by sterol carrier protein 2: SCP2.

NAD biosynthesis, tryptophan => quinolinate => NAD (module M00912, complete in this genome):
(1) L-Tryptophan <=> L-Formylkynurenine. L-Tryptophan + Oxygen <=> L-Formylkynurenine (R00678, EC 1.13.11.11, 1.13.11.52). Catalysed by tryptophan 2,3-dioxygenase: TDO2 (102169404); indoleamine 2,3-dioxygenase: IDO1 (102184119), IDO2 (102184590).
(2) L-Formylkynurenine <=> L-Kynurenine. L-Formylkynurenine + H2O <=> Formate + L-Kynurenine (R01959, EC 3.5.1.9). Catalysed by arylformamidase: AFMID (102180346).
(3) L-Kynurenine <=> 3-Hydroxy-L-kynurenine. L-Kynurenine + Oxygen + NADPH + H+ <=> 3-Hydroxy-L-kynurenine + NADP+ + H2O (R01960, EC 1.14.13.9). Catalysed by kynurenine 3-monooxygenase: KMO (102188698).
(4) 3-Hydroxy-L-kynurenine <=> 3-Hydroxyanthranilate. 3-Hydroxy-L-kynurenine + H2O <=> 3-Hydroxyanthranilate + L-Alanine (R02668, EC 3.7.1.3). Catalysed by kynureninase: KYNU (102191655).
(5) 3-Hydroxyanthranilate <=> 2-Amino-3-carboxymuconate semialdehyde. 3-Hydroxyanthranilate + Oxygen <=> 2-Amino-3-carboxymuconate semialdehyde (R02665, EC 1.13.11.6). Catalysed by 3-hydroxyanthranilate 3,4-dioxygenase: HAAO (102187775).
(6) 2-Amino-3-carboxymuconate semialdehyde <=> Quinolinate. Quinolinate + H2O <=> 2-Amino-3-carboxymuconate semialdehyde (R04293). Non-enzymatic.
(7) Quinolinate <=> Nicotinate D-ribonucleotide. Nicotinate D-ribonucleotide + Diphosphate + CO2 <=> Quinolinate + 5-Phospho-alpha-D-ribose 1-diphosphate (R03348, EC 2.4.2.19). Catalysed by nicotinate-nucleotide pyrophosphorylase (carboxylating): QPRT (102169244).
(8) Nicotinate D-ribonucleotide <=> Deamino-NAD+. ATP + Nicotinate D-ribonucleotide <=> Diphosphate + Deamino-NAD+ (R03005, EC 2.7.7.1, 2.7.7.18). Catalysed by nicotinamide mononucleotide adenylyltransferase: NMNAT2 (102170807), NMNAT1 (102172286), NMNAT3 (102183641).
(9) Deamino-NAD+ <=> NAD+. ATP + Deamino-NAD+ + L-Glutamine + H2O <=> AMP + Diphosphate + NAD+ + L-Glutamate (R00257, EC 6.3.5.1). Catalysed by NAD+ synthase (glutamine-hydrolysing): NADSYN1 (102172129).

C19-Steroid hormone biosynthesis (androgen backdoor pathway), pregnenolone => androsterone => dihydrotestosterone (module M00977, complete in this genome):
(1) Pregnenolone <=> 17alpha-Hydroxypregnenolone. Pregnenolone + [Reduced NADPH---hemoprotein reductase] + Oxygen <=> 17alpha-Hydroxypregnenolone + [Oxidized NADPH---hemoprotein reductase] + H2O (R03783, EC 1.14.14.19). Catalysed by steroid 17alpha-monooxygenase / 17alpha-hydroxyprogesterone deacetylase: CYP17A1B (102182376), CYP17A1A (102182663).
(2) 17alpha-Hydroxypregnenolone <=> 17alpha-Hydroxyprogesterone. 17alpha-Hydroxypregnenolone + NAD+ <=> 17alpha-Hydroxyprogesterone + NADH + H+ (R03327, EC 1.1.1.145, 5.3.3.1). Catalysed by 3beta-hydroxy-Delta5-steroid dehydrogenase / steroid Delta-isomerase: 3BHSD (100860869).
(3) 17alpha-Hydroxyprogesterone <=> 5alpha-Pregnan-17alpha-ol-3,20-dione. 5alpha-Pregnan-17alpha-ol-3,20-dione + NADP+ <=> 17alpha-Hydroxyprogesterone + NADPH + H+ (R13215, EC 1.3.1.22). Catalysed by 3-oxo-5-alpha-steroid 4-dehydrogenase 1: SRD5A1 (102172667).
(4) 5alpha-Pregnan-17alpha-ol-3,20-dione <=> 5alpha-Pregnane-3alpha,17alpha-diol-20-one. 5alpha-Pregnan-17alpha-ol-3,20-dione + NADH + H+ <=> 5alpha-Pregnane-3alpha,17alpha-diol-20-one + NAD+ (R13216, EC 1.1.1.239). Catalysed by 17beta-estradiol 17-dehydrogenase / all-trans-retinol dehydrogenase (NAD+) / 3alpha(17beta)-hydroxysteroid dehydrogenase (NAD+): 102185066.
(5) 5alpha-Pregnane-3alpha,17alpha-diol-20-one <=> Androsterone. 5alpha-Pregnane-3alpha,17alpha-diol-20-one + [Reduced NADPH---hemoprotein reductase] + Oxygen <=> Androsterone + Acetate + [Oxidized NADPH---hemoprotein reductase] + H2O (R13218, EC 1.14.14.32). Catalysed by steroid 17alpha-monooxygenase / 17alpha-hydroxyprogesterone deacetylase: CYP17A1B, CYP17A1A.
(6) Androsterone <=> Androstan-3alpha,17beta-diol. Androstan-3alpha,17beta-diol + NAD+ <=> Androsterone + NADH + H+ (R13039, EC 1.1.1.51, 1.1.1.-). Catalysed by aldo-keto reductase family 1 member C3: 102176340, 102176622, 102177638, 102186942, 102187204, 102187504, 102187932, 102188418, 102188684, 102189109, 102189495, 102190498; hydroxysteroid 17beta dehydrogenase 11: HSD17B11 (102187040). Alternatively: Androsterone + NADPH + H+ <=> Androstan-3alpha,17beta-diol + NADP+ (R13219, EC 1.1.1.51, 1.1.1.64). Catalysed by aldo-keto reductase family 1 member C3: 102176340, 102176622, 102177638, 102186942, 102187204, 102187504, 102187932, 102188418, 102188684, 102189109, 102189495, 102190498; testosterone 17beta-dehydrogenase (NADP+): HSD17B3 (102188501).
(7) Androstan-3alpha,17beta-diol <=> Dihydrotestosterone. Androstan-3alpha,17beta-diol + NAD+ <=> Dihydrotestosterone + NADH + H+ (R04330, EC 1.1.1.239, 1.1.1.-). Catalysed by 17beta-estradiol 17-dehydrogenase / all-trans-retinol dehydrogenase (NAD+) / 3alpha(17beta)-hydroxysteroid dehydrogenase (NAD+): 102185066; 11-cis-retinol dehydrogenase / 3alpha-hydroxysteroid dehydrogenase: RDH5 (102179453); retinol dehydrogenase / 3alpha-hydroxysteroid dehydrogenase: DHRS9 (102173975).

Ubiquinone biosynthesis, eukaryotes, 4-hydroxybenzoate + polyprenyl-PP => ubiquinone (module M00128, complete in this genome):
(1) 4-Hydroxybenzoate + all-trans-Polyprenyl diphosphate <=> 4-Hydroxy-3-polyprenylbenzoate. all-trans-Polyprenyl diphosphate + 4-Hydroxybenzoate <=> 4-Hydroxy-3-polyprenylbenzoate + Diphosphate (R05000, EC 2.5.1.39). Catalysed by 4-hydroxybenzoate polyprenyltransferase: COQ2 (102187933).
(2) 4-Hydroxy-3-polyprenylbenzoate <=> 3,4-Dihydroxy-5-polyprenylbenzoate. 4-Hydroxy-3-polyprenylbenzoate + 2 Reduced [2Fe-2S] ferredoxin + Oxygen + 2 H+ <=> 3,4-Dihydroxy-5-polyprenylbenzoate + 2 Oxidized [2Fe-2S] ferredoxin + H2O (R08770, EC 1.14.15.45). Catalysed by 4-hydroxy-3-polyprenylbenzoate 5-hydroxylase / 2-methoxy-6-polyprenylphenol 4-hydroxylase: COQ6 (102187685).
(3) 3,4-Dihydroxy-5-polyprenylbenzoate <=> 3-Methoxy-4-hydroxy-5-polyprenylbenzoate. 3,4-Dihydroxy-5-polyprenylbenzoate + S-Adenosyl-L-methionine <=> 3-Methoxy-4-hydroxy-5-polyprenylbenzoate + S-Adenosyl-L-homocysteine (R08771, EC 2.1.1.114). Catalysed by polyprenyldihydroxybenzoate methyltransferase / 3-demethylubiquinol 3-O-methyltransferase: COQ3 (102187404).
(4) 3-Methoxy-4-hydroxy-5-polyprenylbenzoate <=> 2-Polyprenyl-6-methoxyphenol. 3-Methoxy-4-hydroxy-5-polyprenylbenzoate <=> 2-Polyprenyl-6-methoxyphenol + CO2 (R08772, EC 4.1.1.130). Catalysed by 4-hydroxy-3-methoxy-5-polyprenylbenzoate decarboxylase: COQ4 (102174129).
(5) 2-Polyprenyl-6-methoxyphenol <=> 2-Methoxy-6-all-trans-polyprenyl-1,4-benzoquinol. 2-Polyprenyl-6-methoxyphenol + 2 Reduced [2Fe-2S] ferredoxin + Oxygen + 2 H+ <=> 2-Methoxy-6-all-trans-polyprenyl-1,4-benzoquinol + 2 Oxidized [2Fe-2S] ferredoxin + H2O (R13426, EC 1.14.15.46). Catalysed by 4-hydroxy-3-polyprenylbenzoate 5-hydroxylase / 2-methoxy-6-polyprenylphenol 4-hydroxylase: COQ6.
(6) 2-Methoxy-6-all-trans-polyprenyl-1,4-benzoquinol <=> 5-Methoxy-2-methyl-3-(all-trans-polyprenyl)benzene-1,4-diol. S-Adenosyl-L-methionine + 2-Methoxy-6-all-trans-polyprenyl-1,4-benzoquinol <=> S-Adenosyl-L-homocysteine + 5-Methoxy-2-methyl-3-(all-trans-polyprenyl)benzene-1,4-diol (R09737, EC 2.1.1.201). Catalysed by 2-methoxy-6-polyprenyl-1,4-benzoquinol methylase: COQ5 (102173218).
(7) 5-Methoxy-2-methyl-3-(all-trans-polyprenyl)benzene-1,4-diol => 2-Polyprenyl-3-methyl-6-methoxy-1,4-benzoquinone. Reaction R13456. No gene is listed for this step.
(8) 2-Polyprenyl-3-methyl-6-methoxy-1,4-benzoquinone <=> 2-Polyprenyl-3-methyl-5-hydroxy-6-methoxy-1,4-benzoquinone. 2-Polyprenyl-3-methyl-6-methoxy-1,4-benzoquinone + NADH + Oxygen <=> 2-Polyprenyl-3-methyl-5-hydroxy-6-methoxy-1,4-benzoquinone + NAD+ + H2O (R13408, EC 1.14.13.253). Catalysed by 3-demethoxyubiquinone 3-hydroxylase (NADH): COQ7 (102175353).
(9) 2-Polyprenyl-3-methyl-5-hydroxy-6-methoxy-1,4-benzoquinone <=> Ubiquinone. 2-Polyprenyl-3-methyl-5-hydroxy-6-methoxy-1,4-benzoquinone + S-Adenosyl-L-methionine <=> Ubiquinone + S-Adenosyl-L-homocysteine (R08781, EC 2.1.1.64). Catalysed by polyprenyldihydroxybenzoate methyltransferase / 3-demethylubiquinol 3-O-methyltransferase: COQ3.

Ascorbate biosynthesis, animals, glucose-1P => ascorbate (module M00129, complete in this genome):
(1) D-Glucose 1-phosphate <=> UDP-glucose. UTP + D-Glucose 1-phosphate <=> Diphosphate + UDP-glucose (R00289, EC 2.7.7.9). Catalysed by UTP--glucose-1-phosphate uridylyltransferase: UGP2 (102177249).
(2) UDP-glucose <=> UDP-glucuronate. Reaction R00286 (UGDH), as in step 1 of module M00014.
(3) UDP-glucuronate <=> beta-D-Glucuronoside. Reaction R01383 (102168522, 102168532, 102171967, 102172432, 102173083, 102173552, 102173709, 102175204, 102175670, 102183140, 102186850, 102190288, 106501841, 106503958, 108633190, 108633246, 108635036, 108635048, 108635495, 108635540), as in step 2 of module M00014.
(4) beta-D-Glucuronoside <=> D-Glucuronate. Reaction R01478 (102174355, GUSB, KL), as in step 3 of module M00014.
(5) D-Glucuronate <=> L-Gulonate. Reaction R01481 (AKR1A1), as in step 4 of module M00014.
(6) L-Gulonate <=> L-Gulono-1,4-lactone. L-Gulono-1,4-lactone + H2O <=> L-Gulonate (R02933, EC 3.1.1.17). Catalysed by gluconolactonase: RGN (102188205).
(7) L-Gulono-1,4-lactone => Ascorbate. L-Gulono-1,4-lactone + Oxygen <=> L-xylo-Hexulonolactone + Hydrogen peroxide (R03184, EC 1.1.3.8). Catalysed by L-gulonolactone oxidase: 102186117. Then: Ascorbate <=> L-xylo-Hexulonolactone (R00647). Non-enzymatic. Alternatively: L-Gulono-1,4-lactone + Oxygen <=> Ascorbate + Hydrogen peroxide (R10053, EC 1.1.3.8). Catalysed by L-gulonolactone oxidase: 102186117.

Tryptophan metabolism, tryptophan => kynurenine => 2-aminomuconate (module M00038, complete in this genome):
(1) L-Tryptophan <=> L-Formylkynurenine. Reaction R00678 (TDO2, IDO1, IDO2), as in step 1 of module M00912.
(2) L-Formylkynurenine <=> L-Kynurenine. Reaction R01959 (AFMID), as in step 2 of module M00912.
(3) L-Kynurenine <=> 3-Hydroxy-L-kynurenine. Reaction R01960 (KMO), as in step 3 of module M00912.
(4) 3-Hydroxy-L-kynurenine <=> 3-Hydroxyanthranilate. Reaction R02668 (KYNU), as in step 4 of module M00912.
(5) 3-Hydroxyanthranilate <=> 2-Amino-3-carboxymuconate semialdehyde. Reaction R02665 (HAAO), as in step 5 of module M00912.
(6) 2-Amino-3-carboxymuconate semialdehyde <=> 2-Aminomuconate semialdehyde. 2-Amino-3-carboxymuconate semialdehyde <=> 2-Aminomuconate semialdehyde + CO2 (R04323, EC 4.1.1.45). Catalysed by aminocarboxymuconate-semialdehyde decarboxylase: ACMSD (102173893).
(7) 2-Aminomuconate semialdehyde <=> 2-Aminomuconate. 2-Aminomuconate semialdehyde + NAD+ + H2O <=> 2-Aminomuconate + H+ + NADH (R03889, EC 1.2.1.32). Catalysed by aminomuconate-semialdehyde dehydrogenase: ALDH8A1 (102177720).

C5 isoprenoid biosynthesis, mevalonate pathway (module M00095, complete in this genome):
(1) Acetyl-CoA <=> Acetoacetyl-CoA. Reaction R00238 (ACAT2, ACAT1, 102181796, ACAA2, HADHB, ACAA1), as in step 28 of module M00087.
(2) Acetoacetyl-CoA + Acetyl-CoA <=> (S)-3-Hydroxy-3-methylglutaryl-CoA. (S)-3-Hydroxy-3-methylglutaryl-CoA + CoA <=> Acetyl-CoA + H2O + Acetoacetyl-CoA (R01978, EC 2.3.3.10). Catalysed by hydroxymethylglutaryl-CoA synthase: HMGCS2 (100860890), HMGCS1 (102176561).
(3) (S)-3-Hydroxy-3-methylglutaryl-CoA <=> (R)-Mevalonate. (R)-Mevalonate + CoA + 2 NADP+ <=> (S)-3-Hydroxy-3-methylglutaryl-CoA + 2 NADPH + 2 H+ (R02082, EC 1.1.1.34). Catalysed by hydroxymethylglutaryl-CoA reductase (NADPH): HMGCR (102169762).
(4) (R)-Mevalonate <=> (R)-5-Phosphomevalonate. ATP + (R)-Mevalonate <=> ADP + (R)-5-Phosphomevalonate (R02245, EC 2.7.1.36). Catalysed by mevalonate kinase: MVK (102176815).
(5) (R)-5-Phosphomevalonate <=> (R)-5-Diphosphomevalonate. ATP + (R)-5-Phosphomevalonate <=> ADP + (R)-5-Diphosphomevalonate (R03245, EC 2.7.4.2). Catalysed by phosphomevalonate kinase: PMVK (102172312).
(6) (R)-5-Diphosphomevalonate <=> Isopentenyl diphosphate. ATP + (R)-5-Diphosphomevalonate <=> ADP + Orthophosphate + Isopentenyl diphosphate + CO2 (R01121, EC 4.1.1.33). Catalysed by diphosphomevalonate decarboxylase: MVD (102169040).
(7) Isopentenyl diphosphate <=> Dimethylallyl diphosphate (R01123, EC 5.3.3.2). Catalysed by isopentenyl-diphosphate Delta-isomerase: 102191533.

Steroid hormone biosynthesis, cholesterol => pregnenolone => progesterone (module M00107, complete in this genome):
(1) Cholesterol <=> 20alpha-Hydroxycholesterol. Cholesterol + Oxygen + 2 H+ + 2 Reduced adrenal ferredoxin <=> 20alpha-Hydroxycholesterol + H2O + 2 Oxidized adrenal ferredoxin (R01454, EC 1.14.15.6). Catalysed by cholesterol monooxygenase (side-chain-cleaving): CYP11A1 (102173131).
(2) 20alpha-Hydroxycholesterol <=> 20alpha,22beta-Dihydroxycholesterol. 20alpha-Hydroxycholesterol + Oxygen + 2 Reduced adrenal ferredoxin + 2 H+ <=> 20alpha,22beta-Dihydroxycholesterol + H2O + 2 Oxidized adrenal ferredoxin (R04854, EC 1.14.15.6). Catalysed by cholesterol monooxygenase (side-chain-cleaving): CYP11A1.
(3) From the substrate of step 1: Cholesterol <=> 22(R)-Hydroxycholesterol. Cholesterol + Oxygen + 2 Reduced adrenal ferredoxin + 2 H+ <=> 22(R)-Hydroxycholesterol + H2O + 2 Oxidized adrenal ferredoxin (R02723, EC 1.14.15.6). Catalysed by cholesterol monooxygenase (side-chain-cleaving): CYP11A1.
